bacc_sp_cf (Porthmeus/MeMoMe): (81) cardiolipin
Organism: an organism or community that the file does not name
9 reactions.

1. isopentadecanoyl-cardiolipin synthase
   2 Diisopentadecanoylphosphatidylglycerol <=> Isopentadecanoylcardiolipin (B. subtilis) + Glycerol  (cytosol)

2. palmitoyl-cardiolipin synthase
   2 Phosphatidylglycerol dihexadecanoyl <=> Glycerol + Palmitoylcardiolipin (B. subtilis)  (cytosol)

3. isoheptadecanoyl-cardiolipin synthase
   2 Diisoheptadecanoylphosphatidylglycerol <=> Glycerol + Isoheptadecanoylcardiolipin (B. subtilis)  (cytosol)

4. anteisoheptadecanoyl-cardiolipin synthase
   2 Dianteisoheptadecanoylphosphatidylglycerol <=> Glycerol + Anteisoheptadecanoylcardiolipin (B. subtilis)  (cytosol)

5. anteisopentadecanoyl-cardiolipin synthase
   2 Dianteisopentadecanoylphosphatidylglycerol <=> Glycerol + Anteisopentadecanoylcardiolipin (B. subtilis)  (cytosol)

6. myristoyl-cardiolipin synthase
   2 Phosphatidylglycerol ditetradecanoyl <=> Glycerol + Myristoylcardiolipin (B. subtilis)  (cytosol)

7. isohexadecanoyl-cardiolipin synthase
   2 Diisohexadecanoylphosphatidylglycerol <=> Glycerol + Isohexadecanoylcardiolipin (B. subtilis)  (cytosol)

8. isotetradecanoyl-cardiolipin synthase
   2 Diisotetradecanoylphosphatidylglycerol <=> Glycerol + Isotetradecanoylcardiolipin (B. subtilis)  (cytosol)

9. stearoyl-cardiolipin synthase
   2 Phosphatidylglycerol dioctadecanoyl <=> Glycerol + Stearoylcardiolipin (B. subtilis)  (cytosol)